Tryptophan metabolism in Salmonella enterica subsp enterica serovar Newport str CVM 19447
Subsystem of AGORA2 Salmonella enterica subsp enterica serovar Newport str CVM 19447, a genome-scale metabolic model of Salmonella enterica subsp enterica serovar Newport str CVM 19447, version 2.01. It holds 16 reactions and 27 genes.

reaction | equation | compartment | EC | gene rule | PMID
5HLTDL: 5-Hydroxy-L-Tryptophan Decarboxy-Lyase | 5-hydroxy-L-tryptophan + H+ => CO2 + Serotonin | cytosol | 4.1.1.28 | WP_001005548.1 or SEEN447_RS24120 | -
5HXKYNDCL: 5-Hydroxykynurenamine Decarboxy-Lyase | 5-hydroxykynurenine + H+ => 5-Hydroxykynurenamine + CO2 | cytosol | 4.1.1.28 | SEEN447_RS24120 or WP_001005548.1 | -
ACACT1r: Acetyl Coenzyme A C-Acetyltransferase | 2 Acetyl-CoA <=> Acetoacetyl-CoA + CoA | cytosol | 2.3.1.9 | (WP_000438778.1 or SEEN447_RS26665 or SEEN447_RS45030 or WP_001248130.1) or (SEEN447_RS45030 or SEEN447_RS40785 or SEEN447_RS26665 or WP_000665977.1) | -
ANS: anthranilate synthase | chorismate + L-glutamine => anthranilate + L-glutamate + H+ + Pyruvate | cytosol | 4.1.3.27 | 796737.3.1180_2_5.peg or 796737.3.1181_1.peg | -
ANPRT: anthranilate phosphoribosyltransferase | anthranilate + 5-Phospho-alpha-D-ribose 1-diphosphate => Diphosphate + N-(5-Phospho-D-ribosyl)anthranilate | cytosol | 2.4.2.18 | 796737.3.1180_2_5.peg | -
PRAI: phosphoribosylanthranilate isomerase | N-(5-Phospho-D-ribosyl)anthranilate <=> 1-(2-Carboxyphenylamino)-1-deoxy-D-ribulose 5-phosphate | cytosol | 5.3.1.24 | 796737.3.1179_9_6.peg | -
IGPS: indole-3-glycerol-phosphate synthase | 1-(2-Carboxyphenylamino)-1-deoxy-D-ribulose 5-phosphate + H+ => C-(3-Indolyl)-glycerol 3-phosphate + CO2 + H2O | cytosol | 4.1.1.48 | 796737.3.1179_9_6.peg | -
TRPS1: tryptophan synthase (indoleglycerol phosphate) | C-(3-Indolyl)-glycerol 3-phosphate + L-serine => Glyceraldehyde 3-phosphate + H2O + L-tryptophan | cytosol | 4.2.1.20 | 796737.3.1177_10.peg or 796737.3.1178_11.peg | -
TRPS3r: (1S,2R)-1-C-(indol-3-yl)glycerol 3-phosphate | C-(3-Indolyl)-glycerol 3-phosphate <=> Glyceraldehyde 3-phosphate + Indole | cytosol | 4.2.1.20 | (SEEN447_RS29015 and SEEN447_RS29010) or SEEN447_RS44100 | -
TRPS2: tryptophan synthase (indole) | Indole + L-serine => H2O + L-tryptophan | cytosol | 4.2.1.122, 4.2.1.20 | (SEEN447_RS29015 and SEEN447_RS29010) or SEEN447_RS44100 | -
LTDCL: L-Tryptophan Decarboxy-Lyase | H+ + L-tryptophan => CO2 + Tryptamine | cytosol | 4.1.1.28 | WP_001005548.1 or SEEN447_RS24120 | -
ANS2: anthranilate synthase 2 | chorismate + Ammonium => anthranilate + H2O + H+ + Pyruvate | cytosol | 4.1.3.27 | (SEEN447_RS29030 and SEEN447_RS29025) or (SEEN447_RS44080 or WP_000052223.1) | -
FEDHPNTOR: 5-(2-Formylethyl)-4,6-dihydroxypicolinate: NADP+ Oxidoreductase | 5-(beta-Formylethyl)-4,6-dihydroxypicolinate + H2O + NADP+ <=> 5-(beta-Carboxyethyl)-4,6-dihydroxypicolinate + 2 H+ + NADPH | cytosol | - | WP_000799940.1 or WP_001289141.1 or SEEN447_RS43250 | -
FEDHPOR: 5-(2-Formylethyl)-4,6-dihydroxypicolinate: NAD+ Oxidoreductase | 5-(beta-Formylethyl)-4,6-dihydroxypicolinate + H2O + NAD+ <=> 5-(beta-Carboxyethyl)-4,6-dihydroxypicolinate + 2 H+ + NADH | cytosol | - | SEEN447_RS43250 or WP_000799940.1 or WP_001289141.1 | -
HMR_4227: Catalase | 2 3-hydroxyanthranilate + 4 O2 => Cinnavalininate + 2 Hydrogen peroxide + 4 H+ + 2 superoxide | cytosol | 1.11.1.6 | SEEN447_RS30360 or SEEN447_RS24060 or WP_000019089.1 | -
PCLAD: Picolinic Acid Decarboxylase | cis,cis-2-amino-3-(3-oxoprop-1-enyl)but-2-enedioate + H+ => 2-aminomuconate 6-semialdehyde(1-) + CO2 | cytosol | 4.1.1.45 | WP_001265689.1 | -